AOryzifermentans (Anna-cell/mimeco): Fe(II) oxidation
Organism: an organism or community that the file does not name
8 reactions and 9 genes.

- H+ + NADH + 2-Demethylmenaquinone 8 -> NAD + 2-Demethylmenaquinol 8 in the cytosol. quinone reductase (EC 1.6.5.2), encoded by WP_035352921.1.
- 2 Cytochrome c3+ [extracellular space] + Ubiquinol-8 [extracellular space] -> 2 H+ [cytosol] + 2 Cytochrome c2+ [extracellular space] + Ubiquinone-8 [extracellular space]. ubiquinol---cytochrome-c reductase (EC 7.1.1.8, 1.10.2.2), encoded by WP_006116400.1.
- 4 H+ + O2 + 4 Cytochrome c2+ -> 2 H2O + 4 Cytochrome c3+ in the cytosol. Ferrocytochrome-c:oxygen oxidoreductase (EC 1.9.3.1), encoded by WP_006116680.1.
- 2 Cytochrome c3+ + QH2 -> 2 H+ + 2 Cytochrome c2+ + Q in the cytosol. Ubiquinol:ferricytochrome-c oxidoreductase (EC 7.1.1.8, 1.10.2.2), encoded by WP_006116400.1.
- H+ [cytosol] + 2 Cytochrome c3+ [cytosol] + mql7 [cytosol] <-> 2 Cytochrome c2+ [cytosol] + 3 H+ [extracellular space] + Menaquinone 7 [cytosol]. cytochrome-c reductase (menaquinol 7: 3 protons) (EC 7.1.1.8, 1.10.2.2), encoded by WP_006116400.1.
- H+ + NADH + Menaquinone 7 -> NAD + mql7 in the cytosol. quinone reductase (EC 1.6.5.2), encoded by WP_035352921.1.
- H+ + NADH + Q -> NAD + QH2 in the cytosol. NADH:ubiquinone oxidoreductase (EC 1.6.5.9), encoded by WP_006116565.1 and WP_050793140.1 and WP_089178736.1 and WP_089179221.1 and WP_089179223.1 and WP_089179224.1.
- 2 Cytochrome c3+ [cytosol] + Ubiquinol-8 [cytosol] -> 2 Cytochrome c2+ [cytosol] + 2 H+ [extracellular space] + Ubiquinone-8 [cytosol]. cytochrome-c reductase (ubiquinol8: 4 protons translocated) (EC 7.1.1.8, 1.10.2.2), encoded by WP_006116400.1.